One subsystem of Achromobacter xylosoxidans GCA_001299235.1 (cristalzucsd/Achromobacter_xylosoxidans), a genome-scale metabolic model of Achromobacter xylosoxidans: 30 reactions and 14 genes.
The model file names no subsystems; reactions are grouped by the subsystem or pathway that their identifiers have in BiGG, VMH, KEGG or MetaCyc, so a group may be only a fragment of its pathway.

1. Inosine transport via diffusion (extracellular to periplasm)
   Inosine [extracellular] <=> Inosine [periplasm]
   Genes: G_CUJ69610__46__1
   MetaNetX MNXR100849

2. Coprogen transport via ton system (extracellular)
   H+ [periplasm] + Coprogen [extracellular] => H+ [cytoplasm] + Coprogen [periplasm]
   Genes: G_CUJ55183__46__1 and G_CUJ37669__46__1
   MetaNetX MNXR96875

3. Ferric-dicitrate transport via ton system (extracellular)
   H+ [periplasm] + Fe(III)dicitrate [extracellular] => H+ [cytoplasm] + Fe(III)dicitrate [periplasm]
   Genes: G_CUJ55183__46__1
   MetaNetX MNXR99509

4. Fe-enterobactin transport via ton system (extracellular)
   Fe-enterobactin [extracellular] + H+ [periplasm] => H+ [cytoplasm] + Fe-enterobactin [periplasm]
   Genes: G_CUI45170__46__1 and G_CUJ55183__46__1 and G_CUJ37669__46__1
   MetaNetX MNXR99549

5. Fatty acid (dodecanoate) transport via facilitated irreversible diffusion (extracellular to periplasm)
   Dodecanoate (n-C12:0) [extracellular] => Dodecanoate (n-C12:0) [periplasm]
   Genes: G_CUI27005__46__1
   MetaNetX MNXR97211

6. Tetradecanoate transport via facilitated irreversible diffusion (extracellular to periplasm)
   Tetradecanoate (n-C14:0) [extracellular] => Tetradecanoate (n-C14:0) [periplasm]
   Genes: G_CUI27005__46__1
   MetaNetX MNXR99092

7. Hexadecanoate transport via facilitated irreversible diffusion (extracellular to periplasm)
   Hexadecanoate (n-C16:0) [extracellular] => Hexadecanoate (n-C16:0) [periplasm]
   Genes: G_CUI27005__46__1
   Rhea 45257, 45256; MetaNetX MNXR99101

8. Octadecanoate transport via facilitated irreversible diffusion (extracellular to periplasm)
   Octadecanoate (n-C18:0) [extracellular] => Octadecanoate (n-C18:0) [periplasm]
   Genes: G_CUI27005__46__1
   Rhea 39807, 39808; MetaNetX MNXR99109

9. Octadecenoate (n-C18:1) transport via facilitated irreversible diffusion (extracellular to periplasm)
   Octadecenoate (n-C18:1) [extracellular] => Octadecenoate (n-C18:1) [periplasm]
   Genes: G_CUI27005__46__1
   Rhea 33658, 33655; MetaNetX MNXR99110

10. Tetradecenoate transport via facilitated irreversible diffusion (extracellular to periplasm)
   Tetradecenoate (n-C14:1) [extracellular] => Tetradecenoate (n-C14:1) [periplasm]
   Genes: G_CUI27005__46__1
   MetaNetX MNXR99096

11. Hexadecenoate transport via facilitated irreversible diffusion (extracellular to periplasm)
   Hexadecenoate (n-C16:1) [extracellular] => Hexadecenoate (n-C16:1) [periplasm]
   Genes: G_CUI27005__46__1
   MetaNetX MNXR99102

12. Ferric 2,3-dihydroxybenzoylserine transport via ton system (extracellular)
   H+ [periplasm] + Ferric 2,3-dihydroxybenzoylserine [extracellular] => H+ [cytoplasm] + Ferric 2,3-dihydroxybenzoylserine [periplasm]
   Genes: (G_CUJ73548__46__1 and G_CUJ37669__46__1) or (G_CUJ37669__46__1 and G_CUJ63881__46__1)
   MetaNetX MNXR99512

13. Chloramphenicol transport via TolC system
   H+ [periplasm] + Chloramphenicol [periplasm] => H+ [cytoplasm] + Chloramphenicol [extracellular]
   Genes: G_CUJ58605__46__1 and G_CUJ72221__46__1 and G_CUJ58618__46__1
   MetaNetX MNXR96809

14. Fusidic acid transport via TolC system
   Fusidic acid [periplasm] + H+ [periplasm] => H+ [cytoplasm] + Fusidic acid [extracellular]
   Genes: G_CUJ58605__46__1 and G_CUJ72221__46__1 and G_CUJ58618__46__1
   MetaNetX MNXR99718

15. Minocycline transport via TolC system
   H+ [periplasm] + Minocycline [periplasm] => H+ [cytoplasm] + Minocycline [extracellular]
   Genes: G_CUJ58605__46__1 and G_CUJ72221__46__1 and G_CUJ58618__46__1
   MetaNetX MNXR101583

16. Doxorubicin transport via TolC system
   H+ [periplasm] + Doxorubicin [periplasm] => H+ [cytoplasm] + Doxorubicin [extracellular]
   Genes: G_CUJ58605__46__1 and G_CUJ72221__46__1 and G_CUJ58618__46__1
   MetaNetX MNXR97761

17. Tetracycline transport via TolC system
   H+ [periplasm] + Tetracycline [periplasm] => H+ [cytoplasm] + Tetracycline [extracellular]
   Genes: G_CUJ58605__46__1 and G_CUJ72221__46__1 and G_CUJ58618__46__1
   MetaNetX MNXR104977

18. Cob(1)alamin transport via ton system (extermal)
   H+ [periplasm] + Cob(I)alamin [extracellular] => H+ [cytoplasm] + Cob(I)alamin [periplasm]
   Genes: G_CUJ55183__46__1 and G_CUJ37669__46__1
   MetaNetX MNXR96472

19. Cobinamide transport via ton system (extermal)
   H+ [periplasm] + Cobinamide [extracellular] => H+ [cytoplasm] + Cobinamide [periplasm]
   Genes: G_CUJ55183__46__1 and G_CUJ37669__46__1
   MetaNetX MNXR96468

20. 1-O-methyl-Beta-D-glucuronate via diffusion (extracellular)
   1-O-methyl-Beta-D-glucuronate [extracellular] <=> 1-O-methyl-Beta-D-glucuronate [periplasm]

21. Adenosylcobalimin transport via ton system (extermal)
   Adenosylcobalamin [extracellular] + H+ [periplasm] => H+ [cytoplasm] + Adenosylcobalamin [periplasm]
   Genes: G_CUJ55183__46__1 and G_CUJ37669__46__1
   MetaNetX MNXR95472

22. Glucose transport via diffusion (extracellular to periplasm)
   D-Glucose [extracellular] <=> D-Glucose [periplasm]
   MetaNetX MNXR100188

23. Copper transport out via proton antiport
   H+ [extracellular] + Cu+ [cytoplasm] => H+ [cytoplasm] + Cu+ [extracellular]
   Genes: G_CUJ16327__46__1 and G_CUJ05163__46__1 and G_CUJ75129__46__1
   MetaNetX MNXR96953

24. Ferrichrome transport via ton system (extracellular)
   H+ [periplasm] + Ferrichrome [extracellular] => H+ [cytoplasm] + Ferrichrome [periplasm]
   Genes: G_CUJ37669__46__1 and G_CUJ55183__46__1 and G_CUJ51429__46__1
   MetaNetX MNXR99537

25. Fe(III)hydroxamine transport via ton system (extracellular)
   H+ [periplasm] + Fe(III)hydroxamate [extracellular] => H+ [cytoplasm] + Fe(III)hydroxamate [periplasm]
   Genes: G_CUJ51429__46__1 and G_CUJ55183__46__1 and G_CUJ37669__46__1
   MetaNetX MNXR99521

26. Ferroxamine transport via ton system (extracellular)
   H+ [periplasm] + Generic ferrioxamine-Fe-III [extracellular] => H+ [cytoplasm] + Generic ferrioxamine-Fe-III [periplasm]
   Genes: G_CUJ51429__46__1 and G_CUJ55183__46__1
   MetaNetX MNXR143102

27. Rifampin transport via diffusion (extracellular to periplasm)
   Rifampin [extracellular] <=> Rifampin [periplasm]
   Genes: none (spontaneous)
   Rhea 35234, 35231; MetaNetX MNXR104014

28. Rifampin transport via TolC system
   H+ [periplasm] + Rifampin [periplasm] => H+ [cytoplasm] + Rifampin [extracellular]
   Genes: G_CUJ58605__46__1 and G_CUJ72221__46__1 and G_CUJ58618__46__1
   MetaNetX MNXR104015

29. Novobiocin transport via TolC system
   Novobiocin [periplasm] + H+ [periplasm] => Novobiocin [extracellular] + H+ [cytoplasm]
   Genes: G_CUJ58605__46__1 and G_CUJ72221__46__1 and G_CUJ58618__46__1
   MetaNetX MNXR102009

30. Novobiocin transport via diffusion (extracellular to periplasm)
   Novobiocin [extracellular] <=> Novobiocin [periplasm]
   Genes: none (spontaneous)
   Rhea 35178, 35176; MetaNetX MNXR102008

Subsystem: Transport, Outer Membrane